One subsystem of Aliivibrio_sp_A37_bc81_testmultiplegenomes (TheMEMOLab/SalmonMicrobialGenomeAtlas_SMGA), a genome-scale metabolic model of an organism or community that the file does not name: 9 reactions and 7 genes.
The model file names no subsystems; reactions are grouped by the subsystem or pathway that their identifiers have in BiGG, VMH, KEGG or MetaCyc, so a group may be only a fragment of its pathway.

1. Acetyl CoA acetyl CoA C acetyltransferase, EC 2.3.1.9
   2 Acetyl-CoA => CoA + Acetoacetyl-CoA  (cytosol)
   Genes: Aliivibrio_sp._A37_bc81__testmultiplegenomes.RAST.CDS.1317 or Aliivibrio_sp._A37_bc81__testmultiplegenomes.RAST.CDS.2067

2. S 3 Hydroxybutanoyl CoA NAD plus oxidoreductase, EC 1.1.1.211, 1.1.1.35
   NAD+ + (S)-3-Hydroxybutanoyl-CoA <=> H+ + NADH + Acetoacetyl-CoA  (cytosol)
   Genes: (Aliivibrio_sp._A37_bc81__testmultiplegenomes.RAST.CDS.2068 or Aliivibrio_sp._A37_bc81__testmultiplegenomes.RAST.CDS.1316 or Aliivibrio_sp._A37_bc81__testmultiplegenomes.RAST.CDS.1315) or (Aliivibrio_sp._A37_bc81__testmultiplegenomes.RAST.CDS.1315 or Aliivibrio_sp._A37_bc81__testmultiplegenomes.RAST.CDS.3914 or Aliivibrio_sp._A37_bc81__testmultiplegenomes.RAST.CDS.2068 or Aliivibrio_sp._A37_bc81__testmultiplegenomes.RAST.CDS.1316)

3. Palmitoyl CoA oxygen 2 oxidoreductase, EC 1.3.3.6, 1.3.8.9, 1.3.99.-
   H+ + FAD + Palmitoyl-CoA (n-C16:0CoA) <=> FADH2 + Trans-Hexadec-2-enoyl-CoA  (cytosol)
   Genes: Aliivibrio_sp._A37_bc81__testmultiplegenomes.RAST.CDS.1442

4. S 3 Hydroxybutanoyl CoA hydro lyase, EC 4.2.1.-, 4.2.1.17, 4.2.1.55
   (S)-3-Hydroxybutanoyl-CoA => H2O + Crotonoyl-CoA  (cytosol)
   Genes: Aliivibrio_sp._A37_bc81__testmultiplegenomes.RAST.CDS.2068 or Aliivibrio_sp._A37_bc81__testmultiplegenomes.RAST.CDS.1316 or Aliivibrio_sp._A37_bc81__testmultiplegenomes.RAST.CDS.3914 or Aliivibrio_sp._A37_bc81__testmultiplegenomes.RAST.CDS.1315

5. S 3 Hydroxybutanoyl CoA 3 epimerase, EC 5.1.2.3
   (S)-3-Hydroxybutanoyl-CoA <=> 3hbcoa_R  (cytosol)
   Genes: Aliivibrio_sp._A37_bc81__testmultiplegenomes.RAST.CDS.1316 or Aliivibrio_sp._A37_bc81__testmultiplegenomes.RAST.CDS.2068 or Aliivibrio_sp._A37_bc81__testmultiplegenomes.RAST.CDS.1315

6. Octanoyl CoA oxygen 2 oxidoreductase, EC 1.3.3.6, 1.3.99.-, 1.3.99.13
   H+ + FAD + Octanoyl-CoA (n-C8:0CoA) <=> FADH2 + Trans-Oct-2-enoyl-CoA  (cytosol)
   Genes: Aliivibrio_sp._A37_bc81__testmultiplegenomes.RAST.CDS.1442

7. Tetradecanoyl CoA acceptor 2 3 oxidoreductase, EC 1.3.3.6, 1.3.99.-, 1.3.99.13
   H+ + FAD + Tetradecanoyl-CoA (n-C14:0CoA) <=> FADH2 + Trans-Tetradec-2-enoyl-CoA  (cytosol)
   Genes: Aliivibrio_sp._A37_bc81__testmultiplegenomes.RAST.CDS.1442

8. Hexanoyl CoA acceptor 2 3 oxidoreductase, EC 1.3.3.6, 1.3.8.1, 1.3.99.-
   H+ + FAD + Hexanoyl-CoA (n-C6:0CoA) <=> FADH2 + Trans-Hex-2-enoyl-CoA  (cytosol)
   Genes: Aliivibrio_sp._A37_bc81__testmultiplegenomes.RAST.CDS.1442

9. Decanoyl CoA acceptor 2 3 oxidoreductase, EC 1.3.3.6, 1.3.99.-, 1.3.99.13
   H+ + FAD + Decanoyl-CoA (n-C10:0CoA) <=> FADH2 + Trans-Dec-2-enoyl-CoA  (cytosol)
   Genes: Aliivibrio_sp._A37_bc81__testmultiplegenomes.RAST.CDS.1442

Genes: Aliivibrio_sp._A37_bc81__testmultiplegenomes.RAST.CDS.1317, Aliivibrio_sp._A37_bc81__testmultiplegenomes.RAST.CDS.2067, Aliivibrio_sp._A37_bc81__testmultiplegenomes.RAST.CDS.1442, Aliivibrio_sp._A37_bc81__testmultiplegenomes.RAST.CDS.2068, Aliivibrio_sp._A37_bc81__testmultiplegenomes.RAST.CDS.1316, Aliivibrio_sp._A37_bc81__testmultiplegenomes.RAST.CDS.1315, Aliivibrio_sp._A37_bc81__testmultiplegenomes.RAST.CDS.3914

Subsystem: Fatty Acid Degradation